Latilactobacillus_curvatus_ELA214117_testmultiplegenomes (TheMEMOLab/SalmonMicrobialGenomeAtlas_SMGA): Reactions with no subsystem (part 2 of 2)
Organism: Latilactobacillus curvatus
193 reactions and 169 genes.

102. diacylglycerol kinase n C14 1, EC 2.7.1.107
   ATP + 1,2-Diacyl-sn-glycerol (ditetradec-7-enoyl, n-C14:1) → ADP + 1,2-ditetradec-7-enoyl-sn-glycerol 3-phosphate  (cytosol)
   Genes: Latilactobacillus_curvatus_ELA214117__testmultiplegenomes.RAST.CDS.1377

103. CDP diacylglycerol synthetase n C14 1, EC 2.7.7.41
   CTP + 1,2-ditetradec-7-enoyl-sn-glycerol 3-phosphate → H+ + Diphosphate + CDP-1,2-ditetradec-7-enoylglycerol  (cytosol)
   Genes: Latilactobacillus_curvatus_ELA214117__testmultiplegenomes.RAST.CDS.1467

104. diacylglycerol kinase n C16 0, EC 2.7.1.107
   ATP + 1,2-Diacyl-sn-glycerol (dihexadecanoyl, n-C16:0) → ADP + 1,2-dihexadecanoyl-sn-glycerol 3-phosphate  (cytosol)
   Genes: Latilactobacillus_curvatus_ELA214117__testmultiplegenomes.RAST.CDS.1377

105. CDP diacylglycerol synthetase n C16 0, EC 2.7.7.41
   CTP + 1,2-dihexadecanoyl-sn-glycerol 3-phosphate → H+ + Diphosphate + CDP-1,2-dihexadecanoylglycerol  (cytosol)
   Genes: Latilactobacillus_curvatus_ELA214117__testmultiplegenomes.RAST.CDS.1467

106. diacylglycerol kinase n C16 1, EC 2.7.1.107
   ATP + 1,2-Diacyl-sn-glycerol (dihexadec-9-enoyl, n-C16:1) → ADP + 1,2-dihexadec-9-enoyl-sn-glycerol 3-phosphate  (cytosol)
   Genes: Latilactobacillus_curvatus_ELA214117__testmultiplegenomes.RAST.CDS.1377

107. CDP diacylglycerol synthetase n C16 1, EC 2.7.7.41
   CTP + 1,2-dihexadec-9-enoyl-sn-glycerol 3-phosphate → H+ + Diphosphate + CDP-1,2-dihexadec-9-enoylglycerol  (cytosol)
   Genes: Latilactobacillus_curvatus_ELA214117__testmultiplegenomes.RAST.CDS.1467

108. diacylglycerol kinase n C18 0, EC 2.7.1.107
   ATP + 1,2-Diacyl-sn-glycerol (dioctadecanoyl, n-C18:0) → ADP + 1,2-dioctadecanoyl-sn-glycerol 3-phosphate  (cytosol)
   Genes: Latilactobacillus_curvatus_ELA214117__testmultiplegenomes.RAST.CDS.1377

109. CDP diacylglycerol synthetase n C18 0, EC 2.7.7.41
   CTP + 1,2-dioctadecanoyl-sn-glycerol 3-phosphate → H+ + Diphosphate + CDP-1,2-dioctadecanoylglycerol  (cytosol)
   Genes: Latilactobacillus_curvatus_ELA214117__testmultiplegenomes.RAST.CDS.1467

110. diacylglycerol kinase n C18 1, EC 2.7.1.107
   ATP + 1,2-Diacyl-sn-glycerol (dioctadec-11-enoyl, n-C18:1) ⇌ ADP + 1,2-dioctadec-11-enoyl-sn-glycerol 3-phosphate  (cytosol)
   Genes: Latilactobacillus_curvatus_ELA214117__testmultiplegenomes.RAST.CDS.1377

111. CDP diacylglycerol synthetase n C18 1, EC 2.7.7.41
   CTP + 1,2-dioctadec-11-enoyl-sn-glycerol 3-phosphate → H+ + Diphosphate + CDP-1,2-dioctadec-11-enoylglycerol  (cytosol)
   Genes: Latilactobacillus_curvatus_ELA214117__testmultiplegenomes.RAST.CDS.1467

112. enterobactin FeIII binding spontaneous
   Enterochelin + Iron (Fe3+) → Fe-enterobactin  (extracellular space)
   Genes: unknown gene

113. LPS heptose kinase I LPS core synthesis
   ATP + Heptosyl-heptosyl-kdo2-lipidA → ADP + 4 H+ + Phospho-heptosyl-heptosyl-kdo2-lipidA  (cytosol)
   Genes: unknown gene

114. heptosyltransferase III LPS core synthesis
   ADP-L-glycero-D-manno-heptose + Phospho-heptosyl-heptosyl-kdo2-lipidA → ADP + Heptosyl-phospho-heptosyl-heptosyl-kdo2-lipidA  (cytosol)
   Genes: unknown gene

115. LPS heptose kinase II LPS core synthesis
   ATP + Heptosyl-phospho-heptosyl-heptosyl-kdo2-lipidA → ADP + H+ + Phospho-heptosyl-phospho-heptosyl-heptosyl-kdo2-lipidA  (cytosol)
   Genes: unknown gene

116. 3 deoxy D manno octulosonic acid transferase III LPS core biosynthesis
   CMP-3-deoxy-D-manno-octulosonate + Phospho-heptosyl-phospho-heptosyl-heptosyl-kdo2-lipidA → H+ + CMP + Kdo-phospho-heptosyl-phospho-heptosyl-heptosyl-kdo2-lipidA  (cytosol)
   Genes: unknown gene

117. rhamnosyltransferase I LPS core biosynthesis
   4 H+ + DTDP-L-rhamnose + Kdo-phospho-heptosyl-phospho-heptosyl-heptosyl-kdo2-lipidA → DTDP + Inner core oligosaccharide lipid A (E coli)  (cytosol)
   Genes: unknown gene

118. glucosyltransferase I LPS core synthesis
   UDPglucose + Inner core oligosaccharide lipid A (E coli) → 4 H+ + UDP + Glucosyl-inner core oligosaccharide lipid A  (cytosol)
   Genes: unknown gene

119. galactosyltransferase I LPS core synthesis
   UDPglucose + Glucosyl-inner core oligosaccharide lipid A → UDP + Galactosyl-glucosyl-inner core oligosaccharide lipid A  (cytosol)
   Genes: unknown gene

120. glucosyltransferase II LPS core synthesis
   UDPglucose + Galactosyl-glucosyl-inner core oligosaccharide lipid A → UDP + Glucosyl-galactosyl-glucosyl-inner core oligosaccharide lipid A  (cytosol)
   Genes: unknown gene

121. glucosyltransferase III LPS core synthesis
   UDPglucose + Glucosyl-galactosyl-glucosyl-inner core oligosaccharide lipid A → UDP + Glucosyl-glucosyl-galactosyl-glucosyl-inner core oligosaccharide lipid A  (cytosol)
   Genes: unknown gene

122. heptosyltransferase IV LPS core synthesis
   ADP-L-glycero-D-manno-heptose + Glucosyl-glucosyl-galactosyl-glucosyl-inner core oligosaccharide lipid A → ADP + Core oligosaccharide lipid A  (cytosol)
   Genes: unknown gene

123. lactate oxidation, EC 1.1.2.3
   L-Lactate + Ubiquinone-8 → Pyruvate + Ubiquinol-8  (cytosol)
   Genes: Latilactobacillus_curvatus_ELA214117__testmultiplegenomes.RAST.CDS.1805

124. L Lactate dehydrogenase menaquinone, EC 1.1.2.3
   L-Lactate + Menaquinone 8 → Pyruvate + Menaquinol 8  (cytosol)
   Genes: Latilactobacillus_curvatus_ELA214117__testmultiplegenomes.RAST.CDS.1805

125. Lysophospholipase L2 2 acylglycerophosphotidate n C14 1, EC 3.1.1.5
   H2O + 2-tetradec-7-enoyl-sn-glycerol 3-phosphate → 2 H+ + Glycerol 3-phosphate + Tetradecenoate (n-C14:1)  (cytosol)
   Genes: Latilactobacillus_curvatus_ELA214117__testmultiplegenomes.RAST.CDS.443

126. Lysophospholipase L2 2 acylglycerophosphoethanolamine n C14 1, EC 3.1.1.5
   H2O + 2-Acyl-sn-glycero-3-phosphoethanolamine (n-C14:1) → H+ + Sn-Glycero-3-phosphoethanolamine + Tetradecenoate (n-C14:1)  (cytosol)
   Genes: Latilactobacillus_curvatus_ELA214117__testmultiplegenomes.RAST.CDS.443

127. Lysophospholipase L2 2 acylglycerophosphoglycerol n C14 1, EC 3.1.1.5
   H2O + 2-Acyl-sn-glycero-3-phosphoglycerol (n-C14:1) → H+ + Tetradecenoate (n-C14:1) + Glycerophosphoglycerol  (cytosol)
   Genes: Latilactobacillus_curvatus_ELA214117__testmultiplegenomes.RAST.CDS.443

128. murein D D carboxypeptidase murein5px4p periplasm, EC 3.4.16.4
   H2O + Two disacharide linked murein units, pentapeptide crosslinked tetrapeptide (A2pm->D-ala) (middle of chain) ⇌ D-Alanine + Two disacharide linked murein units, tetrapeptide corsslinked tetrapeptide (A2pm->D-ala) (middle of chain)  (cytosol)
   Genes: Latilactobacillus_curvatus_ELA214117__testmultiplegenomes.RAST.CDS.618 or Latilactobacillus_curvatus_ELA214117__testmultiplegenomes.RAST.CDS.1882

129. murein D D carboxypeptidase murein5p4p periplasm, EC 3.4.16.4
   H2O + Two linked disacharide pentapeptide and tetrapeptide murein units (uncrosslinked, middle of chain) ⇌ D-Alanine + Two linked disacharide tetrapeptide murein units (uncrosslinked, middle of chain)  (cytosol)
   Genes: Latilactobacillus_curvatus_ELA214117__testmultiplegenomes.RAST.CDS.1882 or Latilactobacillus_curvatus_ELA214117__testmultiplegenomes.RAST.CDS.618

130. UDP N acetylmuramoyl L alanyl D gamma glutamyl meso 2 6 diaminopimelate D alanine L D carboxypeptidase
   H2O + UDP-N-acetylmuramoyl-L-alanyl-D-gamma-glutamyl-meso-2,6-diaminopimelate-D-alanine ⇌ D-Alanine + UDP-N-acetylmuramoyl-L-alanyl-D-gamma-glutamyl-meso-2,6-diaminopimelate  (cytosol)
   Genes: Latilactobacillus_curvatus_ELA214117__testmultiplegenomes.RAST.CDS.1058

131. D alanine polyphosphoribitol ligase, EC 6.1.1.13
   45 ATP + 45 D-Alanine + prl45tca → 90 H+ + 45 Diphosphate + 45 AMP + prl45tcaala  (cytosol)
   Genes: Latilactobacillus_curvatus_ELA214117__testmultiplegenomes.RAST.CDS.1230 and Latilactobacillus_curvatus_ELA214117__testmultiplegenomes.RAST.CDS.1228 and Latilactobacillus_curvatus_ELA214117__testmultiplegenomes.RAST.CDS.1227 and Latilactobacillus_curvatus_ELA214117__testmultiplegenomes.RAST.CDS.1229

132. palmitoyl lipoteichoic acid synthesis n24 unlinked D alanine substituted
   24 ATP + 24 D-Alanine + palmtca1 → 48 H+ + 24 Diphosphate + 24 AMP + palmtcaala_D  (cytosol)
   Genes: Latilactobacillus_curvatus_ELA214117__testmultiplegenomes.RAST.CDS.1227

133. myristoyl lipoteichoic acid synthesis n24 unlinked D alanine substituted
   24 ATP + 24 D-Alanine + myrstca1 → 50 H+ + 24 Diphosphate + 24 AMP + myrstcaala_D  (cytosol)
   Genes: Latilactobacillus_curvatus_ELA214117__testmultiplegenomes.RAST.CDS.1227

134. stearoyl lipoteichoic acid synthesis n24 unlinked D alanine substituted
   24 ATP + 24 D-Alanine + sttca1 → 48 H+ + 24 Diphosphate + 24 AMP + sttcaala_D  (cytosol)
   Genes: Latilactobacillus_curvatus_ELA214117__testmultiplegenomes.RAST.CDS.1227

135. isoheptadecanoyl lipoteichoic acid synthesis n24 unlinked D alanine substituted
   24 ATP + 24 D-Alanine + i17tca1 → 48 H+ + 24 Diphosphate + 24 AMP + i17tcaala_D  (cytosol)
   Genes: Latilactobacillus_curvatus_ELA214117__testmultiplegenomes.RAST.CDS.1227

136. anteisoheptadecanoyl lipoteichoic acid synthesis n24 unlinked D alanine substituted
   24 ATP + 24 D-Alanine + ai17tca1 → 48 H+ + 24 Diphosphate + 24 AMP + ai17tcaala_D  (cytosol)
   Genes: Latilactobacillus_curvatus_ELA214117__testmultiplegenomes.RAST.CDS.1227

137. isotetradecanoyl lipoteichoic acid synthesis n24 unlinked D alanine substituted
   24 ATP + 24 D-Alanine + i14tca1 → 48 H+ + 24 Diphosphate + 24 AMP + i14tcaala_D  (cytosol)
   Genes: Latilactobacillus_curvatus_ELA214117__testmultiplegenomes.RAST.CDS.1227

138. isopentadecanoyl lipoteichoic acid synthesis n24 unlinked D alanine substituted
   24 ATP + 24 D-Alanine + i15tca1 → 48 H+ + 24 Diphosphate + 24 AMP + i15tcaala_D  (cytosol)
   Genes: Latilactobacillus_curvatus_ELA214117__testmultiplegenomes.RAST.CDS.1227

139. anteisopentadecanoyl lipoteichoic acid synthesis n24 unlinked D alanine substituted
   24 ATP + 24 D-Alanine + ai15tca1 → 47 H+ + 24 Diphosphate + 24 AMP + ai15tcaala_D  (cytosol)
   Genes: Latilactobacillus_curvatus_ELA214117__testmultiplegenomes.RAST.CDS.1227

140. isohexadecanoyl lipoteichoic acid synthesis n24 unlinked D alanine substituted
   24 ATP + 24 D-Alanine + i16tca1 → 48 H+ + 24 Diphosphate + 24 AMP + i16tcaala_D  (cytosol)
   Genes: Latilactobacillus_curvatus_ELA214117__testmultiplegenomes.RAST.CDS.1227

141. murein D D endopeptidase murein4px4px4p periplasm
   H2O + Three disacharide linked murein units (tetrapeptide crosslinked tetrapeptide (A2pm->D-ala) & tetrapeptide corsslinked tetrapeptide (A2pm->D-ala)) (middle of chain) ⇌ Three disacharide linked murein units (tetrapeptide crosslinked tetrapeptide (A2pm->D-ala), one uncrosslinked tetrapaptide) (middle of chain)  (cytosol)
   Genes: Latilactobacillus_curvatus_ELA214117__testmultiplegenomes.RAST.CDS.618 or Latilactobacillus_curvatus_ELA214117__testmultiplegenomes.RAST.CDS.1882

142. NADH dehydrogenase menaquinone 8 0 protons, EC 1.6.5.3
   H+ + NADH + Menaquinone 8 → NAD+ + Menaquinol 8  (cytosol)
   Genes: Latilactobacillus_curvatus_ELA214117__testmultiplegenomes.RAST.CDS.771 or Latilactobacillus_curvatus_ELA214117__testmultiplegenomes.RAST.CDS.1413

143. quinone reductase, EC 1.6.5.2, 1.6.5.3
   H+ + NADH + 2-Demethylmenaquinone 8 → NAD+ + 2-Demethylmenaquinol 8  (cytosol)
   Genes: Latilactobacillus_curvatus_ELA214117__testmultiplegenomes.RAST.CDS.1413 or Latilactobacillus_curvatus_ELA214117__testmultiplegenomes.RAST.CDS.771

144. 5 nucleotidase dIMP periplasm, EC 3.1.3.5
   H2O + DIMP C10H12N4O7P → Phosphate + Deoxyinosine  (cytosol)
   Genes: Latilactobacillus_curvatus_ELA214117__testmultiplegenomes.RAST.CDS.880

145. Guanylate kinase
   H+ + GMP + DATP ⇌ GDP + DADP  (cytosol)
   Genes: Latilactobacillus_curvatus_ELA214117__testmultiplegenomes.RAST.CDS.150 or Latilactobacillus_curvatus_ELA214117__testmultiplegenomes.RAST.CDS.1832

146. 6 phospho beta glucosidase
   H2O + salc6p → D-Glucose 6-phosphate + 2 Hydroxymethyl phenol  (cytosol)
   Genes: Latilactobacillus_curvatus_ELA214117__testmultiplegenomes.RAST.CDS.1398 or Latilactobacillus_curvatus_ELA214117__testmultiplegenomes.RAST.CDS.769 or Latilactobacillus_curvatus_ELA214117__testmultiplegenomes.RAST.CDS.1586 or Latilactobacillus_curvatus_ELA214117__testmultiplegenomes.RAST.CDS.1395 or Latilactobacillus_curvatus_ELA214117__testmultiplegenomes.RAST.CDS.1397 or Latilactobacillus_curvatus_ELA214117__testmultiplegenomes.RAST.CDS.1727 or Latilactobacillus_curvatus_ELA214117__testmultiplegenomes.RAST.CDS.1396 or Latilactobacillus_curvatus_ELA214117__testmultiplegenomes.RAST.CDS.765 or Latilactobacillus_curvatus_ELA214117__testmultiplegenomes.RAST.CDS.981

147. NAD kinase dTTP, EC 2.7.1.23
   NAD+ + DTTP → H+ + NADP+ + DTDP  (cytosol)
   Genes: Latilactobacillus_curvatus_ELA214117__testmultiplegenomes.RAST.CDS.1136

148. isoheptadecanoyl Diacylglycerol kinase, EC 2.7.1.107
   ATP + 12dihdglyc ⇌ ADP + pai17  (cytosol)
   Genes: Latilactobacillus_curvatus_ELA214117__testmultiplegenomes.RAST.CDS.1377

149. isoheptadecanoyl phosphatidate cytidylyltransferase, EC 2.7.7.41
   CTP + pai17 → H+ + Diphosphate + cdpdihpdecg  (cytosol)
   Genes: Latilactobacillus_curvatus_ELA214117__testmultiplegenomes.RAST.CDS.1467

150. anteisoheptadecanoyl Diacylglycerol kinase, EC 2.7.1.107
   ATP + 12daihdglyc ⇌ ADP + paai17  (cytosol)
   Genes: Latilactobacillus_curvatus_ELA214117__testmultiplegenomes.RAST.CDS.1377

151. anteisoheptadecanoyl phosphatidate cytidylyltransferase, EC 2.7.7.41
   CTP + paai17 → H+ + Diphosphate + cdpdaihpdecg  (cytosol)
   Genes: Latilactobacillus_curvatus_ELA214117__testmultiplegenomes.RAST.CDS.1467

152. isotetradecanoyl Diacylglycerol kinase, EC 2.7.1.107
   ATP + 12ditdglyc ⇌ ADP + pai14  (cytosol)
   Genes: Latilactobacillus_curvatus_ELA214117__testmultiplegenomes.RAST.CDS.1377

153. isotetradecanoyl phosphatidate cytidylyltransferase, EC 2.7.7.41
   CTP + pai14 → H+ + Diphosphate + cdpditdecg  (cytosol)
   Genes: Latilactobacillus_curvatus_ELA214117__testmultiplegenomes.RAST.CDS.1467

154. isopentadecanoyl Diacylglycerol kinase, EC 2.7.1.107
   ATP + 12dipdglyc ⇌ ADP + pai15  (cytosol)
   Genes: Latilactobacillus_curvatus_ELA214117__testmultiplegenomes.RAST.CDS.1377

155. isopentadecanoyl phosphatidate cytidylyltransferase, EC 2.7.7.41
   CTP + pai15 → H+ + Diphosphate + cdpdipdecg  (cytosol)
   Genes: Latilactobacillus_curvatus_ELA214117__testmultiplegenomes.RAST.CDS.1467

156. anteisopentadecanoyl Diacylglycerol kinase, EC 2.7.1.107
   ATP + 12daipdglyc ⇌ ADP + paai15  (cytosol)
   Genes: Latilactobacillus_curvatus_ELA214117__testmultiplegenomes.RAST.CDS.1377

157. anteisopentadecanoyl phosphatidate cytidylyltransferase, EC 2.7.7.41
   CTP + paai15 → H+ + Diphosphate + cdpdaipdecg  (cytosol)
   Genes: Latilactobacillus_curvatus_ELA214117__testmultiplegenomes.RAST.CDS.1467

158. isohexadecanoyl Diacylglycerol kinase, EC 2.7.1.107
   ATP + 12dixdglyc → ADP + pai16  (cytosol)
   Genes: Latilactobacillus_curvatus_ELA214117__testmultiplegenomes.RAST.CDS.1377

159. isohexadecanoyl phosphatidate cytidylyltransferase, EC 2.7.7.41
   CTP + pai16 → H+ + Diphosphate + cdpdihdecg  (cytosol)
   Genes: Latilactobacillus_curvatus_ELA214117__testmultiplegenomes.RAST.CDS.1467

160. palmitoyl lipoteichoic acid synthesis n24 linked N acetylglucosamine substituted, EC 2.7.8.-
   24 UDP-N-acetyl-D-glucosamine + palmtca1 ⇌ 24 UDP + palmtcaacgam  (cytosol)
   Genes: Latilactobacillus_curvatus_ELA214117__testmultiplegenomes.RAST.CDS.909

161. myristoyl lipoteichoic acid synthesis n24 linked N acetylglucosamine substituted, EC 2.7.8.-
   24 UDP-N-acetyl-D-glucosamine + myrstca1 ⇌ 24 UDP + myrstcaacgam  (cytosol)
   Genes: Latilactobacillus_curvatus_ELA214117__testmultiplegenomes.RAST.CDS.909

162. stearoyl lipoteichoic acid synthesis n24 linked N acetylglucosamine substituted, EC 2.7.8.-
   24 UDP-N-acetyl-D-glucosamine + sttca1 ⇌ 24 UDP + sttcaacgam  (cytosol)
   Genes: Latilactobacillus_curvatus_ELA214117__testmultiplegenomes.RAST.CDS.909

163. isotetradecanoyl lipoteichoic acid synthesis n24 linked N acetylglucosamine substituted, EC 2.7.8.-
   24 UDP-N-acetyl-D-glucosamine + i14tca1 ⇌ 24 UDP + i14tcaacgam  (cytosol)
   Genes: Latilactobacillus_curvatus_ELA214117__testmultiplegenomes.RAST.CDS.909

164. isopentadecanoyl lipoteichoic acid synthesis n24 linked N acetylglucosamine substituted, EC 2.7.8.-
   24 UDP-N-acetyl-D-glucosamine + i15tca1 ⇌ 24 UDP + i15tcaacgam  (cytosol)
   Genes: Latilactobacillus_curvatus_ELA214117__testmultiplegenomes.RAST.CDS.909

165. anteisopentadecanoyl lipoteichoic acid synthesis n24 linked N acetylglucosamine substituted, EC 2.7.8.-
   24 UDP-N-acetyl-D-glucosamine + ai15tca1 ⇌ 24 UDP + ai15tcaacgam  (cytosol)
   Genes: Latilactobacillus_curvatus_ELA214117__testmultiplegenomes.RAST.CDS.909

166. isohexadecanoyl lipoteichoic acid synthesis n24 linked N acetylglucosamine substituted, EC 2.7.8.-
   24 UDP-N-acetyl-D-glucosamine + i16tca1 ⇌ 24 UDP + i16tcaacgam  (cytosol)
   Genes: Latilactobacillus_curvatus_ELA214117__testmultiplegenomes.RAST.CDS.909

167. 2 octaprenylphenol hydroxylase
   O2 + 2 2-Octaprenylphenol → 2 2-Octaprenyl-6-hydroxyphenol  (cytosol)
   Genes: unknown gene

168. RXN0 6975c, EC 3.4.13.18
   H2O + alaasp ⇌ L-Aspartate + L-Alanine  (cytosol)
   Genes: Latilactobacillus_curvatus_ELA214117__testmultiplegenomes.RAST.CDS.1742

169. methionyl aminopeptidase
   H2O + H+ + metala ⇌ L-Methionine + L-Alanine  (cytosol)
   Genes: Latilactobacillus_curvatus_ELA214117__testmultiplegenomes.RAST.CDS.1742

170. RXN0 6976c, EC 3.4.13.18
   H2O + alagln ⇌ L-Glutamine + L-Alanine  (cytosol)
   Genes: Latilactobacillus_curvatus_ELA214117__testmultiplegenomes.RAST.CDS.1742

171. methionyl aminopeptidase
   H2O + alaglu ⇌ L-Glutamate + L-Alanine  (cytosol)
   Genes: Latilactobacillus_curvatus_ELA214117__testmultiplegenomes.RAST.CDS.1742

172. RXN0 6977c, EC 3.4.13.18
   H2O + L-alanylglycine ⇌ L-Alanine + Glycine  (cytosol)
   Genes: Latilactobacillus_curvatus_ELA214117__testmultiplegenomes.RAST.CDS.1742

173. RXN0 6978c, EC 3.4.13.18
   H2O + L alaninylhistidine ⇌ L-Alanine + L-Histidine  (cytosol)
   Genes: Latilactobacillus_curvatus_ELA214117__testmultiplegenomes.RAST.CDS.1742

174. methionyl aminopeptidase
   H2O + L alaninylthreonine ⇌ L-Alanine + L-Threonine  (cytosol)
   Genes: Latilactobacillus_curvatus_ELA214117__testmultiplegenomes.RAST.CDS.1742

175. methionyl aminopeptidase
   H2O + L glycinylglutamate ⇌ L-Glutamate + Glycine  (cytosol)
   Genes: Latilactobacillus_curvatus_ELA214117__testmultiplegenomes.RAST.CDS.1742

176. 10 Formyltetrahydrofolate L glutamate ligase ADP forming, EC 6.3.2.12, 6.3.2.17
   ATP + L-Glutamate + 10-Formyltetrahydrofolate → ADP + Phosphate + H+ + 10-Formyltetrahydrofolyl L-glutamate  (cytosol)
   Genes: Latilactobacillus_curvatus_ELA214117__testmultiplegenomes.RAST.CDS.432 and Latilactobacillus_curvatus_ELA214117__testmultiplegenomes.RAST.CDS.432

177. RXN0 6974c, EC 3.4.13.18
   H2O + L Glycinylmethionine ⇌ L-Methionine + Glycine  (cytosol)
   Genes: Latilactobacillus_curvatus_ELA214117__testmultiplegenomes.RAST.CDS.1742

178. RXN0 6987c, EC 3.4.13.18
   H2O + glyasp ⇌ L-Aspartate + Glycine  (cytosol)
   Genes: Latilactobacillus_curvatus_ELA214117__testmultiplegenomes.RAST.CDS.1742

179. methionyl aminopeptidase
   H2O + glyasn ⇌ L-Asparagine + Glycine  (cytosol)
   Genes: Latilactobacillus_curvatus_ELA214117__testmultiplegenomes.RAST.CDS.1742

180. RXN0 6983c, EC 3.4.13.18
   H2O + L glycinylglutamine ⇌ L-Glutamine + Glycine  (cytosol)
   Genes: Latilactobacillus_curvatus_ELA214117__testmultiplegenomes.RAST.CDS.1742

181. Gly Cys aminopeptidase, EC 3.4.11.2
   H2O + glycys ⇌ Glycine + L-Cysteine  (cytosol)
   Genes: Latilactobacillus_curvatus_ELA214117__testmultiplegenomes.RAST.CDS.1742

182. Gly Leu aminopeptidase, EC 3.4.11.2
   H2O + Glycylleucine ⇌ Glycine + L-Leucine  (cytosol)
   Genes: Latilactobacillus_curvatus_ELA214117__testmultiplegenomes.RAST.CDS.1742

183. Gly Phe aminopeptidase, EC 3.4.11.2
   H2O + Glycylphenylalanine ⇌ Glycine + L-Phenylalanine  (cytosol)
   Genes: Latilactobacillus_curvatus_ELA214117__testmultiplegenomes.RAST.CDS.1742

184. Gly Try aminopeptidase, EC 3.4.11.2
   H2O + glytyr ⇌ Glycine + L-Tyrosine  (cytosol)
   Genes: Latilactobacillus_curvatus_ELA214117__testmultiplegenomes.RAST.CDS.1742

185. methionyl aminopeptidase
   H2O + Glycylproline → Glycine + L-Proline  (cytosol)
   Genes: Latilactobacillus_curvatus_ELA214117__testmultiplegenomes.RAST.CDS.1742

186. RXN0 6979c, EC 3.4.13.18
   H2O + L alaninylleucine → L-Alanine + L-Leucine  (cytosol)
   Genes: Latilactobacillus_curvatus_ELA214117__testmultiplegenomes.RAST.CDS.1742

187. Hypothetical enzyme
   2 O2 + 2 CO2 + 2 CoA + Pimeloyl-CoA → 2 H2O + 2 H+ + 3 Malonyl CoA  (cytosol)
   Genes: unknown gene

188. Protein biosynthesis
   → proteinsynth  (cytosol)
   Genes: (Latilactobacillus_curvatus_ELA214117__testmultiplegenomes.RAST.CDS.962 and Latilactobacillus_curvatus_ELA214117__testmultiplegenomes.RAST.CDS.1373 and Latilactobacillus_curvatus_ELA214117__testmultiplegenomes.RAST.CDS.1179 and Latilactobacillus_curvatus_ELA214117__testmultiplegenomes.RAST.CDS.165 and Latilactobacillus_curvatus_ELA214117__testmultiplegenomes.RAST.CDS.801 and Latilactobacillus_curvatus_ELA214117__testmultiplegenomes.RAST.CDS.447 and Latilactobacillus_curvatus_ELA214117__testmultiplegenomes.RAST.CDS.824 and Latilactobacillus_curvatus_ELA214117__testmultiplegenomes.RAST.CDS.1270 and Latilactobacillus_curvatus_ELA214117__testmultiplegenomes.RAST.CDS.948 and Latilactobacillus_curvatus_ELA214117__testmultiplegenomes.RAST.CDS.961 and Latilactobacillus_curvatus_ELA214117__testmultiplegenomes.RAST.CDS.1911 and Latilactobacillus_curvatus_ELA214117__testmultiplegenomes.RAST.CDS.947 and Latilactobacillus_curvatus_ELA214117__testmultiplegenomes.RAST.CDS.486 and Latilactobacillus_curvatus_ELA214117__testmultiplegenomes.RAST.CDS.949 and Latilactobacillus_curvatus_ELA214117__testmultiplegenomes.RAST.CDS.163 and Latilactobacillus_curvatus_ELA214117__testmultiplegenomes.RAST.CDS.1085 and Latilactobacillus_curvatus_ELA214117__testmultiplegenomes.RAST.CDS.1129 and Latilactobacillus_curvatus_ELA214117__testmultiplegenomes.RAST.CDS.964 and Latilactobacillus_curvatus_ELA214117__testmultiplegenomes.RAST.CDS.797 and Latilactobacillus_curvatus_ELA214117__testmultiplegenomes.RAST.CDS.959 and Latilactobacillus_curvatus_ELA214117__testmultiplegenomes.RAST.CDS.576 and Latilactobacillus_curvatus_ELA214117__testmultiplegenomes.RAST.CDS.978 and Latilactobacillus_curvatus_ELA214117__testmultiplegenomes.RAST.CDS.969 and Latilactobacillus_curvatus_ELA214117__testmultiplegenomes.RAST.CDS.430 and Latilactobacillus_curvatus_ELA214117__testmultiplegenomes.RAST.CDS.968 and Latilactobacillus_curvatus_ELA214117__testmultiplegenomes.RAST.CDS.1381 and Latilactobacillus_curvatus_ELA214117__testmultiplegenomes.RAST.CDS.1380 and Latilactobacillus_curvatus_ELA214117__testmultiplegenomes.RAST.CDS.954 and Latilactobacillus_curvatus_ELA214117__testmultiplegenomes.RAST.CDS.1474 and Latilactobacillus_curvatus_ELA214117__testmultiplegenomes.RAST.CDS.951 and Latilactobacillus_curvatus_ELA214117__testmultiplegenomes.RAST.CDS.963 and Latilactobacillus_curvatus_ELA214117__testmultiplegenomes.RAST.CDS.463 and Latilactobacillus_curvatus_ELA214117__testmultiplegenomes.RAST.CDS.117 and Latilactobacillus_curvatus_ELA214117__testmultiplegenomes.RAST.CDS.1365 and Latilactobacillus_curvatus_ELA214117__testmultiplegenomes.RAST.CDS.1239 and Latilactobacillus_curvatus_ELA214117__testmultiplegenomes.RAST.CDS.957 and Latilactobacillus_curvatus_ELA214117__testmultiplegenomes.RAST.CDS.940 and Latilactobacillus_curvatus_ELA214117__testmultiplegenomes.RAST.CDS.1817 and (Latilactobacillus_curvatus_ELA214117__testmultiplegenomes.RAST.CDS.487 or Latilactobacillus_curvatus_ELA214117__testmultiplegenomes.RAST.CDS.197) and Latilactobacillus_curvatus_ELA214117__testmultiplegenomes.RAST.CDS.466 and Latilactobacillus_curvatus_ELA214117__testmultiplegenomes.RAST.CDS.1074 and Latilactobacillus_curvatus_ELA214117__testmultiplegenomes.RAST.CDS.467 and Latilactobacillus_curvatus_ELA214117__testmultiplegenomes.RAST.CDS.946 and Latilactobacillus_curvatus_ELA214117__testmultiplegenomes.RAST.CDS.139 and Latilactobacillus_curvatus_ELA214117__testmultiplegenomes.RAST.CDS.952 and Latilactobacillus_curvatus_ELA214117__testmultiplegenomes.RAST.CDS.1081 and Latilactobacillus_curvatus_ELA214117__testmultiplegenomes.RAST.CDS.1178 and Latilactobacillus_curvatus_ELA214117__testmultiplegenomes.RAST.CDS.971 and Latilactobacillus_curvatus_ELA214117__testmultiplegenomes.RAST.CDS.977 and Latilactobacillus_curvatus_ELA214117__testmultiplegenomes.RAST.CDS.953 and Latilactobacillus_curvatus_ELA214117__testmultiplegenomes.RAST.CDS.1012 and Latilactobacillus_curvatus_ELA214117__testmultiplegenomes.RAST.CDS.958 and Latilactobacillus_curvatus_ELA214117__testmultiplegenomes.RAST.CDS.1011 and Latilactobacillus_curvatus_ELA214117__testmultiplegenomes.RAST.CDS.945 and Latilactobacillus_curvatus_ELA214117__testmultiplegenomes.RAST.CDS.950 and Latilactobacillus_curvatus_ELA214117__testmultiplegenomes.RAST.CDS.668 and Latilactobacillus_curvatus_ELA214117__testmultiplegenomes.RAST.CDS.836 and Latilactobacillus_curvatus_ELA214117__testmultiplegenomes.RAST.CDS.1590 and Latilactobacillus_curvatus_ELA214117__testmultiplegenomes.RAST.CDS.29 and Latilactobacillus_curvatus_ELA214117__testmultiplegenomes.RAST.CDS.960 and Latilactobacillus_curvatus_ELA214117__testmultiplegenomes.RAST.CDS.956 and Latilactobacillus_curvatus_ELA214117__testmultiplegenomes.RAST.CDS.1083 and Latilactobacillus_curvatus_ELA214117__testmultiplegenomes.RAST.CDS.955 and Latilactobacillus_curvatus_ELA214117__testmultiplegenomes.RAST.CDS.425 and Latilactobacillus_curvatus_ELA214117__testmultiplegenomes.RAST.CDS.1180 and (Latilactobacillus_curvatus_ELA214117__testmultiplegenomes.RAST.CDS.792 or Latilactobacillus_curvatus_ELA214117__testmultiplegenomes.RAST.CDS.526) and Latilactobacillus_curvatus_ELA214117__testmultiplegenomes.RAST.CDS.146 and Latilactobacillus_curvatus_ELA214117__testmultiplegenomes.RAST.CDS.608 and Latilactobacillus_curvatus_ELA214117__testmultiplegenomes.RAST.CDS.602 and Latilactobacillus_curvatus_ELA214117__testmultiplegenomes.RAST.CDS.1646 and Latilactobacillus_curvatus_ELA214117__testmultiplegenomes.RAST.CDS.121 and Latilactobacillus_curvatus_ELA214117__testmultiplegenomes.RAST.CDS.941) or Latilactobacillus_curvatus_ELA214117__testmultiplegenomes.RAST.CDS.1812 or Latilactobacillus_curvatus_ELA214117__testmultiplegenomes.RAST.CDS.796 or Latilactobacillus_curvatus_ELA214117__testmultiplegenomes.RAST.CDS.802

189. DNA replication
   → dnarep  (cytosol)
   Genes: Latilactobacillus_curvatus_ELA214117__testmultiplegenomes.RAST.CDS.1464 or (Latilactobacillus_curvatus_ELA214117__testmultiplegenomes.RAST.CDS.1075 and Latilactobacillus_curvatus_ELA214117__testmultiplegenomes.RAST.CDS.127 and Latilactobacillus_curvatus_ELA214117__testmultiplegenomes.RAST.CDS.682 and Latilactobacillus_curvatus_ELA214117__testmultiplegenomes.RAST.CDS.673 and Latilactobacillus_curvatus_ELA214117__testmultiplegenomes.RAST.CDS.1013 and Latilactobacillus_curvatus_ELA214117__testmultiplegenomes.RAST.CDS.715 and (Latilactobacillus_curvatus_ELA214117__testmultiplegenomes.RAST.CDS.94 or Latilactobacillus_curvatus_ELA214117__testmultiplegenomes.RAST.CDS.1082) and Latilactobacillus_curvatus_ELA214117__testmultiplegenomes.RAST.CDS.681 and Latilactobacillus_curvatus_ELA214117__testmultiplegenomes.RAST.CDS.692 and Latilactobacillus_curvatus_ELA214117__testmultiplegenomes.RAST.CDS.1080 and Latilactobacillus_curvatus_ELA214117__testmultiplegenomes.RAST.CDS.147 and Latilactobacillus_curvatus_ELA214117__testmultiplegenomes.RAST.CDS.813 and Latilactobacillus_curvatus_ELA214117__testmultiplegenomes.RAST.CDS.1079 and Latilactobacillus_curvatus_ELA214117__testmultiplegenomes.RAST.CDS.1076 and Latilactobacillus_curvatus_ELA214117__testmultiplegenomes.RAST.CDS.807 and Latilactobacillus_curvatus_ELA214117__testmultiplegenomes.RAST.CDS.462) or Latilactobacillus_curvatus_ELA214117__testmultiplegenomes.RAST.CDS.1383

190. RNA transcription
   → rnatrans  (cytosol)
   Genes: (Latilactobacillus_curvatus_ELA214117__testmultiplegenomes.RAST.CDS.348 or Latilactobacillus_curvatus_ELA214117__testmultiplegenomes.RAST.CDS.286 or Latilactobacillus_curvatus_ELA214117__testmultiplegenomes.RAST.CDS.937 or Latilactobacillus_curvatus_ELA214117__testmultiplegenomes.RAST.CDS.938) and Latilactobacillus_curvatus_ELA214117__testmultiplegenomes.RAST.CDS.128 and Latilactobacillus_curvatus_ELA214117__testmultiplegenomes.RAST.CDS.970 and Latilactobacillus_curvatus_ELA214117__testmultiplegenomes.RAST.CDS.1384 and Latilactobacillus_curvatus_ELA214117__testmultiplegenomes.RAST.CDS.1436 and Latilactobacillus_curvatus_ELA214117__testmultiplegenomes.RAST.CDS.1073 and Latilactobacillus_curvatus_ELA214117__testmultiplegenomes.RAST.CDS.1680 and Latilactobacillus_curvatus_ELA214117__testmultiplegenomes.RAST.CDS.1437 and (Latilactobacillus_curvatus_ELA214117__testmultiplegenomes.RAST.CDS.348 or Latilactobacillus_curvatus_ELA214117__testmultiplegenomes.RAST.CDS.286 or Latilactobacillus_curvatus_ELA214117__testmultiplegenomes.RAST.CDS.937 or Latilactobacillus_curvatus_ELA214117__testmultiplegenomes.RAST.CDS.938)

191. RXN 13329c
   Ammonium + Glyoxylate → H2O + imogly  (cytosol)
   Genes: unknown gene

192. R_rxn42230, EC 2.5.1.17
   2 ATP + Reduced-Flavoproteins + 2 Cbi(II) ⇌ 3 H+ + 2 Inorganic triphosphate + 2 Adenosyl cobinamide + Oxidized-Flavoproteins  (cytosol)
   Genes: Latilactobacillus_curvatus_ELA214117__testmultiplegenomes.RAST.CDS.410

193. adenylate kinase Inorganic triphosphate
   AMP + Inorganic triphosphate ⇌ ADP + Diphosphate  (cytosol)
   Genes: Latilactobacillus_curvatus_ELA214117__testmultiplegenomes.RAST.CDS.966